One subsystem of Model Exported from COBRA Toolbox (emilpaulitz/PCM), a genome-scale metabolic model of an organism or community that the file does not name: 3 reactions and 4 genes.

1. sulfoquinovosyl transferase, EC 2.4.1.-
   UDP-6-sulfoquinovose [chloroplast] + [GL0201] DG(18:1(9Z)/16:0), prokaryotic [chloroplastMembrane] => Uridine diphosphate [chloroplast] + H+, proton [chloroplast] + [GL0501] SQDG(18:1(9Z)/16:0), prokaryotic [chloroplastMembrane]
   Genes: ATBla_1_5G10220

2. omega-6 fatty acid desaturase, chloroplastic, EC 1.14.19.23
   O2, oxygen [chloroplast] + 2 H+, proton [chloroplast] + 2 Reduced ferredoxin [chloroplast] + [GL0501] SQDG(18:1(9Z)/16:0), prokaryotic [chloroplastMembrane] => 2 H2O, water [chloroplast] + 2 Oxidized ferredoxin [chloroplast] + [GL0501] SQDG(18:2(9Z,12Z)/16:0), prokaryotic [chloroplastMembrane]
   Genes: ATBla_1_4G37880

3. sn-2 acyl-lipid omega-3 desaturase, chloroplastic, EC 1.14.19.35
   O2, oxygen [chloroplast] + 2 H+, proton [chloroplast] + 2 Reduced ferredoxin [chloroplast] + [GL0501] SQDG(18:2(9Z,12Z)/16:0), prokaryotic [chloroplastMembrane] => 2 H2O, water [chloroplast] + 2 Oxidized ferredoxin [chloroplast] + [GL0501] SQDG(18:3(9Z,12Z,15Z)/16:0), prokaryotic [chloroplastMembrane]
   Genes: ATBla_1_3G19980 or ATBla_1_5G14400
   Evidence: PMID 15545277

Subsystem: sulfolipid synthesis, prokaryotic pathway